AGORA2 Staphylococcus aureus M1321: Unassigned
Organism: Staphylococcus aureus M1321
5 reactions and 4 genes.

1. Propanoate:CoA ligase (AMP-forming) irreversible
   ATP + H+ + Propionate -> Propinol adenylate + Diphosphate  (cytosol)
   Genes: U7S_RS16590

2. Propinol Adenylate:Coa Ligase (AMP-Forming) Ec:6.2.1.17 Ec:6.2.1.1
   Propinol adenylate + CoA <-> AMP + H+ + Propanoyl-CoA  (cytosol)
   Genes: U7S_RS16590

3. ATP:(R)-Glycerate 3-Phosphotransferase Ec:2.7.1.31
   ATP + D-glycerate -> 3-Phospho-D-glycerate + ADP + H+  (cytosol)
   Genes: U7S_RS06190 or U7S_RS11135

4. Isocitrate:NADP+ Oxidoreductase (Decarboxylating) Ec:1.1.1.42
   Isocitrate + NADP+ <-> oxalatosuccinate(3-) + H+ + NADPH  (cytosol)
   Genes: U7S_RS16400

5. Oxalosuccinate:NADP+ Oxidoreductase (Decarboxylating) Ec:1.1.1.42
   oxalatosuccinate(3-) + H+ -> 2-Oxoglutarate + CO2  (cytosol)
   Genes: U7S_RS16400

Genes: U7S_RS16400, U7S_RS16590, U7S_RS06190, U7S_RS11135